A KEGG organism pathway
Organism: Streptomyces hundungensis (Prokaryotes > Bacteria > Actinomycetota > Streptomyces) (part 7 of 9)
The steps and any description are KEGG's general ones. This genome's genes are matched to them by orthology.

Further reactions:
- (S)-Methylmalonate semialdehyde <=> Propanoyl-CoA. (S)-Methylmalonate semialdehyde + CoA + NAD+ <=> Propanoyl-CoA + CO2 + NADH + H+ (R00935, EC 1.2.1.27). Catalysed by malonate-semialdehyde dehydrogenase (acetylating) / methylmalonate-semialdehyde dehydrogenase: bauC.
- (S)-Methylmalonate semialdehyde <=> Methylmalonate. (S)-Methylmalonate semialdehyde + NAD+ + H2O <=> Methylmalonate + NADH + H+ (R03869, EC 1.2.1.3). Catalysed by aldehyde dehydrogenase (NAD+): aldA, yfmT, geoB, ald_3, alkH.
- (S)-Methylmalonate semialdehyde <=> L-3-Aminoisobutanoate. L-3-Aminoisobutanoate + 2-Oxoglutarate <=> (S)-Methylmalonate semialdehyde + L-Glutamate (R04188, EC 2.6.1.22). Catalysed by 4-aminobutyrate aminotransferase / (S)-3-amino-2-methylpropionate transaminase / 5-aminovalerate transaminase: gabT.
- 2-Methylpropanoyl-CoA <=> [Dihydrolipoyllysine-residue (2-methylpropanoyl)transferase] S-(2-methylpropanoyl)dihydrolipoyllysine. 2-Methylpropanoyl-CoA + Enzyme N6-(dihydrolipoyl)lysine <=> CoA + [Dihydrolipoyllysine-residue (2-methylpropanoyl)transferase] S-(2-methylpropanoyl)dihydrolipoyllysine (R02662, EC 2.3.1.168). Catalysed by 2-oxoisovalerate dehydrogenase E2 component (dihydrolipoyl transacylase): pdhC_1, pdhC_2.
- Phenylpyruvate <=> 2-Hydroxyphenylacetate. Phenylpyruvate + Oxygen <=> 2-Hydroxyphenylacetate + CO2 (R01372, EC 1.13.11.27). Catalysed by 4-hydroxyphenylpyruvate dioxygenase: hpd.
- 2-Phenylacetamide <=> Phenylacetic acid. 2-Phenylacetamide + H2O <=> Phenylacetic acid + Ammonia (R02540, EC 3.5.1.4). Catalysed by amidase: aam_1 (DWB77_01956), amiB2 (DWB77_06958).
- Maleylpyruvate <=> 3-Fumarylpyruvate (R03868, EC 5.2.1.4). Catalysed by maleylpyruvate isomerase: DWB77_05784.
- L-Phenylalanine <=> 2-Phenylacetamide. L-Phenylalanine + Oxygen <=> 2-Phenylacetamide + CO2 (R00698, EC 1.11.1.21). Catalysed by catalase-peroxidase: katG (DWB77_01889).
- L-Tyrosine + 3,4-Dihydroxy-L-phenylalanine <=> Dopaquinone. 3,4-Dihydroxy-L-phenylalanine + L-Tyrosine + Oxygen <=> Dopaquinone + 3,4-Dihydroxy-L-phenylalanine + H2O (R02078, EC 1.14.18.1). Catalysed by tyrosinase: melC2_1, melC2_2.
- Mandelonitrile <=> Prunasin. Prunasin + H2O <=> Mandelonitrile + D-Glucose (R02558, EC 3.2.1.21). Catalysed by beta-glucosidase: bglB_1 (DWB77_05300), bglB_2 (DWB77_06429), bglB_3 (DWB77_07003); beta-glucosidase: bglA_1 (DWB77_04291), DWB77_04888, bglA_2 (DWB77_06998).
- Prunasin <=> Amygdalin. Prunasin + D-Glucose <=> Amygdalin + H2O (R02985, EC 3.2.1.21). Catalysed by beta-glucosidase: bglB_1, bglB_2, bglB_3; beta-glucosidase: bglA_1, DWB77_04888, bglA_2.
- Quercetin <=> Isoquercitrin. Isoquercitrin + H2O <=> Quercetin + beta-D-Glucose (R13065, EC 3.2.1.21). Catalysed by beta-glucosidase: bglB_1, bglB_2, bglB_3; beta-glucosidase: bglA_1, DWB77_04888, bglA_2.
- 4-Coumaryl alcohol <=> p-Hydroxyphenyl lignin (R04007, EC 1.11.1.21). Catalysed by catalase-peroxidase: katG.
- Coniferyl alcohol <=> Guaiacyl lignin (R02596, EC 1.11.1.21). Catalysed by catalase-peroxidase: katG.
- Sinapyl alcohol <=> Syringyl lignin (R03919, EC 1.11.1.21). Catalysed by catalase-peroxidase: katG.
- Itaconate <=> Itaconyl-CoA. ATP + Itaconate + CoA <=> ADP + Orthophosphate + Itaconyl-CoA (R02404, EC 6.2.1.5). Catalysed by succinyl-CoA synthetase alpha subunit: sucD; succinyl-CoA synthetase beta subunit: sucC.
- Itaconate <=> Itaconyl-CoA. Succinyl-CoA + Itaconate <=> Succinate + Itaconyl-CoA (R02407, EC 2.8.3.-). Catalysed by itaconate CoA-transferase: yfdE.
- 2-Deoxy-5-keto-D-gluconic acid 6-phosphate <=> 2-Deoxy-5-keto-D-gluconic acid. 2-Deoxy-5-keto-D-gluconic acid + ATP <=> 2-Deoxy-5-keto-D-gluconic acid 6-phosphate + ADP (R05661, EC 2.7.1.92). Catalysed by 5-dehydro-2-deoxygluconokinase: iolC (DWB77_04954).
- D-Fructose 6-phosphate <=> D-Fructose 1,6-bisphosphate. Diphosphate + D-Fructose 6-phosphate <=> Orthophosphate + D-Fructose 1,6-bisphosphate (R00764, EC 2.7.1.90). Catalysed by ATP-dependent phosphofructokinase / diphosphate-dependent phosphofructokinase: pfkA2_1, pfp, pfkA2_2.
- GTP <=> Guanosine 3'-diphosphate 5'-triphosphate. ATP + GTP <=> AMP + Guanosine 3'-diphosphate 5'-triphosphate (R00429, EC 2.7.6.5). Catalysed by GTP diphosphokinase / guanosine-3',5'-bis(diphosphate) 3'-diphosphatase: relA_2 (DWB77_02050), relA_3 (DWB77_06239).
- Guanosine 3'-diphosphate 5'-triphosphate <=> Guanosine 3',5'-bis(diphosphate). Guanosine 3'-diphosphate 5'-triphosphate + H2O <=> Guanosine 3',5'-bis(diphosphate) + Orthophosphate (R03409, EC 3.6.1.11, 3.6.1.40). Catalysed by exopolyphosphatase / guanosine-5'-triphosphate,3'-diphosphate pyrophosphatase: ppx (DWB77_03440), gppA (DWB77_04580).
- Guanosine 3',5'-bis(diphosphate) <=> GDP. Guanosine 3',5'-bis(diphosphate) + H2O <=> GDP + Diphosphate (R00336, EC 3.1.7.2). Catalysed by GTP diphosphokinase / guanosine-3',5'-bis(diphosphate) 3'-diphosphatase: relA_2, relA_3.
- GDP <=> GTP. GTP + Pyruvate <=> GDP + Phosphoenolpyruvate (R00430, EC 2.7.1.40). Catalysed by pyruvate kinase: pyk_1, pyk_2.
- GTP <=> 3',5'-Cyclic GMP. GTP <=> 3',5'-Cyclic GMP + Diphosphate (R00434, EC 4.6.1.1). Catalysed by adenylate cyclase: DWB77_02987.
- Guanine <=> GMP. GMP + Diphosphate <=> Guanine + 5-Phospho-alpha-D-ribose 1-diphosphate (R01229, EC 2.4.2.8). Catalysed by hypoxanthine phosphoribosyltransferase: hpt (DWB77_03496).
- Xanthine <=> Xanthosine 5'-phosphate. Xanthosine 5'-phosphate + Diphosphate <=> Xanthine + 5-Phospho-alpha-D-ribose 1-diphosphate (R02142, EC 2.4.2.8). Catalysed by hypoxanthine phosphoribosyltransferase: hpt.
- Xanthosine 5'-phosphate <=> Xanthosine. Xanthosine 5'-phosphate + H2O <=> Xanthosine + Orthophosphate (R02719, EC 3.1.3.5). Catalysed by 5'-nucleotidase: yhcR_1, yhcR_2; 5'-nucleotidase: nagD.
- Xanthosine <=> Xanthine. Xanthosine + Orthophosphate <=> Xanthine + alpha-D-Ribose 1-phosphate (R02297, EC 2.4.2.1). Catalysed by purine-nucleoside phosphorylase: punA.
- dGTP <=> dGMP. dGTP + H2O <=> dGMP + Diphosphate (R01855, EC 3.6.1.-). Catalysed by XTP/dITP diphosphohydrolase: rdgB (DWB77_04803).
- dGTP <=> Deoxyguanosine. dGTP + H2O <=> Deoxyguanosine + Triphosphate (R01856, EC 3.1.5.1). Catalysed by dGTPase: dgt (DWB77_05271).
- Deoxyguanosine <=> dGMP. dGMP + H2O <=> Deoxyguanosine + Orthophosphate (R01968, EC 3.1.3.5). Catalysed by 5'-nucleotidase: yhcR_1, yhcR_2; 5'-nucleotidase: nagD.
- Deoxyguanosine <=> Guanine. Deoxyguanosine + Orthophosphate <=> Guanine + 2-Deoxy-D-ribose 1-phosphate (R01969, EC 2.4.2.1). Catalysed by purine-nucleoside phosphorylase: punA.
- Dihydrofolate <=> Folate. Dihydrofolate + NAD+ <=> Folate + NADH + H+ (R02235, EC 1.5.1.3). Catalysed by dihydrofolate reductase: folA.
- Folate <=> Tetrahydrofolate. Tetrahydrofolate + 2 NAD+ <=> Folate + 2 NADH + 2 H+ (R00937, EC 1.5.1.3). Catalysed by dihydrofolate reductase: folA.
- Tetrahydrofolate <=> 10-Formyltetrahydrofolate. 10-Formyltetrahydrofolate + H2O <=> Formate + Tetrahydrofolate (R00944, EC 3.5.1.10). Catalysed by formyltetrahydrofolate deformylase: purU (DWB77_04365).
- Folinic acid <=> 5,10-Methenyltetrahydrofolate. ATP + Folinic acid + H+ <=> ADP + Orthophosphate + 5,10-Methenyltetrahydrofolate (R02301, EC 6.3.3.2). Catalysed by 5-formyltetrahydrofolate cyclo-ligase: DWB77_04479.
- Tetrahydrofolate <=> 10-Formyltetrahydrofolate. L-Methionyl-tRNA + 10-Formyltetrahydrofolate <=> Tetrahydrofolate + N-Formylmethionyl-tRNA (R03940, EC 2.1.2.9). Catalysed by methionyl-tRNA formyltransferase: fmt (DWB77_06284).
- Tetrahydrofolate <=> 5,10-Methenyltetrahydrofolate. 5'-Phosphoribosylglycinamide + 5,10-Methenyltetrahydrofolate + H2O <=> 5'-Phosphoribosyl-N-formylglycinamide + Tetrahydrofolate (R04326, EC 2.1.2.2). Catalysed by phosphoribosylglycinamide formyltransferase 1: purN.
- Folate <=> Tetrahydrofolate. Tetrahydrofolate + 2 NADP+ <=> Folate + 2 NADPH + 2 H+ (R00940, EC 1.5.1.3). Catalysed by dihydrofolate reductase: folA.
- Dihydrofolate <=> Folate. Dihydrofolate + NADP+ <=> Folate + NADPH + H+ (R02236, EC 1.5.1.3). Catalysed by dihydrofolate reductase: folA.
- Thiosulfate <=> Sulfite. Thiosulfate + Cyanide ion <=> Sulfite + Thiocyanate (R01931, EC 2.8.1.1). Catalysed by thiosulfate/3-mercaptopyruvate sulfurtransferase: sseB, DWB77_03655.
- Adenylyl sulfate <=> P1,P4-Bis(5'-adenosyl)tetraphosphate. Adenylyl sulfate + ATP <=> Sulfate + P1,P4-Bis(5'-adenosyl)tetraphosphate (R01618, EC 2.7.7.53). Catalysed by ATP adenylyltransferase: DWB77_06222.
- AMP <=> Adenosine. ATP + Adenosine <=> ADP + AMP (R00185, EC 2.7.1.20). Catalysed by adenosine kinase: adoK (DWB77_05572).
- Adenosine <=> Adenine. Adenosine + Orthophosphate <=> Adenine + alpha-D-Ribose 1-phosphate (R01561, EC 2.4.2.1). Catalysed by purine-nucleoside phosphorylase: punA; purine-nucleoside/S-methyl-5'-thioadenosine phosphorylase / adenosine deaminase: DWB77_05650.
- AMP <=> Adenine. AMP + Diphosphate <=> Adenine + 5-Phospho-alpha-D-ribose 1-diphosphate (R00190, EC 2.4.2.7). Catalysed by adenine phosphoribosyltransferase: apt (DWB77_06238).
- P1,P4-Bis(5'-adenosyl)tetraphosphate <=> ADP. ADP + ATP <=> Orthophosphate + P1,P4-Bis(5'-adenosyl)tetraphosphate (R00126, EC 2.7.7.53). Catalysed by ATP adenylyltransferase: DWB77_06222.
- ATP <=> 3',5'-Cyclic AMP. ATP <=> 3',5'-Cyclic AMP + Diphosphate (R00089, EC 4.6.1.1). Catalysed by adenylate cyclase: DWB77_02987.
- dATP <=> dADP. dATP + Pyruvate <=> dADP + Phosphoenolpyruvate (R01138, EC 2.7.1.40). Catalysed by pyruvate kinase: pyk_1, pyk_2.
- dADP <=> dAMP. ATP + dAMP <=> ADP + dADP (R01547, EC 2.7.4.3). Catalysed by adenylate kinase: adk.
- dAMP <=> Deoxyadenosine. dAMP + H2O <=> Deoxyadenosine + Orthophosphate (R02088, EC 3.1.3.5). Catalysed by 5'-nucleotidase: yhcR_1, yhcR_2; 5'-nucleotidase: nagD.
- Deoxyadenosine <=> Deoxyinosine. Deoxyadenosine + H2O <=> Deoxyinosine + Ammonia (R02556, EC 3.5.4.4). Catalysed by adenosine deaminase: add_1, add_2, DWB77_03241, DWB77_06937.
- Deoxyadenosine <=> Adenine. Deoxyadenosine + Orthophosphate <=> Adenine + 2-Deoxy-D-ribose 1-phosphate (R02557, EC 2.4.2.1). Catalysed by purine-nucleoside phosphorylase: punA.
- Methanesulfonic acid <=> Sulfite. Methanesulfonic acid + Reduced FMN + Oxygen <=> FMN + Sulfite + H2O + Formaldehyde (R10206, EC 1.14.14.34, 1.14.14.5). Catalysed by FMN reductase: ssuE (DWB77_05146); alkanesulfonate monooxygenase: ssuD_2 (DWB77_06512).
- L-Methionine <=> Methanethiol. L-Methionine + H2O <=> Methanethiol + Ammonia + 2-Oxobutanoate (R00654, EC 4.4.1.11). Catalysed by methionine-gamma-lyase: mgl (DWB77_06709).
- Cob(I)yrinate a,c diamide <=> Adenosyl cobyrinate a,c diamide. Cob(I)yrinate a,c diamide + ATP <=> Adenosyl cobyrinate a,c diamide + Triphosphate (R05220, EC 2.5.1.17). Catalysed by cob(I)alamin adenosyltransferase: DWB77_02540; cob(I)alamin adenosyltransferase: cobO.
- 1-(5'-Phosphoribosyl)-5-amino-4-imidazolecarboxamide <=> 5-Amino-4-imidazolecarboxyamide. 1-(5'-Phosphoribosyl)-5-amino-4-imidazolecarboxamide + Diphosphate <=> 5-Amino-4-imidazolecarboxyamide + 5-Phospho-alpha-D-ribose 1-diphosphate (R04378, EC 2.4.2.7). Catalysed by adenine phosphoribosyltransferase: apt.
- Hypoxanthine <=> Adenine. Adenine + H2O <=> Hypoxanthine + Ammonia (R01244, EC 3.5.4.2). Catalysed by adenine deaminase: DWB77_05202.
- Hypoxanthine <=> Deoxyinosine. Deoxyinosine + Orthophosphate <=> Hypoxanthine + 2-Deoxy-D-ribose 1-phosphate (R02748, EC 2.4.2.1). Catalysed by purine-nucleoside phosphorylase: punA.
- IMP <=> Hypoxanthine. IMP + Diphosphate <=> Hypoxanthine + 5-Phospho-alpha-D-ribose 1-diphosphate (R01132, EC 2.4.2.8). Catalysed by hypoxanthine phosphoribosyltransferase: hpt.
- IMP <=> GMP. IMP + Ammonia + NADP+ <=> GMP + NADPH + H+ (R01134, EC 1.7.1.7). Catalysed by GMP reductase: guaB1 (DWB77_06293).
- Dimethylallyl diphosphate <=> tRNA containing 6-isopentenyladenosine. Dimethylallyl diphosphate + tRNA adenine <=> Diphosphate + tRNA containing 6-isopentenyladenosine (R01122, EC 2.5.1.75). Catalysed by tRNA dimethylallyltransferase: miaA (DWB77_02053).
- 3-Methyl-2-oxobutanoic acid <=> L-Valine. L-Valine + Pyruvate <=> 3-Methyl-2-oxobutanoic acid + L-Alanine (R01215, EC 2.6.1.66). Catalysed by valine--pyruvate aminotransferase: avtA (DWB77_01194); alanine-synthesizing transaminase: aspC_2.
- 3-Methyl-2-oxobutanoic acid <=> L-Valine. L-Valine + H2O + NAD+ <=> 3-Methyl-2-oxobutanoic acid + Ammonia + NADH + H+ (R01434, EC 1.4.1.23). Catalysed by valine dehydrogenase (NAD+): vdh (DWB77_03731).
- 3-Methyl-2-oxobutanoic acid <=> [Dihydrolipoyllysine-residue (2-methylpropanoyl)transferase] S-(2-methylpropanoyl)dihydrolipoyllysine. 3-Methyl-2-oxobutanoic acid + Enzyme N6-(lipoyl)lysine <=> [Dihydrolipoyllysine-residue (2-methylpropanoyl)transferase] S-(2-methylpropanoyl)dihydrolipoyllysine + CO2 (R01701, EC 1.2.4.4). Catalysed by 2-oxoisovalerate dehydrogenase E1 component subunit alpha: bkdA_1, bkdA_2; 2-oxoisovalerate dehydrogenase E1 component subunit beta: bkdB_1, bkdB_2.
- 2-Oxobutanoate <=> Propanoyl-CoA. 2-Oxobutanoate + CoA <=> Propanoyl-CoA + Formate (R06987, EC 2.3.1.54). Catalysed by formate C-acetyltransferase: pflB.
- 2-Oxobutanoate <=> 2-(alpha-Hydroxypropyl)thiamine diphosphate. 2-Oxobutanoate + Thiamin diphosphate <=> 2-(alpha-Hydroxypropyl)thiamine diphosphate + CO2 (R10996, EC 1.2.4.4). Catalysed by 2-oxoisovalerate dehydrogenase E1 component subunit alpha: bkdA_1, bkdA_2; 2-oxoisovalerate dehydrogenase E1 component subunit beta: bkdB_1, bkdB_2.
- 2-(alpha-Hydroxypropyl)thiamine diphosphate <=> Enzyme N6-(S-propyldihydrolipoyl)lysine. 2-(alpha-Hydroxypropyl)thiamine diphosphate + Enzyme N6-(lipoyl)lysine <=> Enzyme N6-(S-propyldihydrolipoyl)lysine + Thiamin diphosphate (R10997, EC 1.2.4.4). Catalysed by 2-oxoisovalerate dehydrogenase E1 component subunit alpha: bkdA_1, bkdA_2; 2-oxoisovalerate dehydrogenase E1 component subunit beta: bkdB_1, bkdB_2.
- (S)-3-Methyl-2-oxopentanoic acid <=> [Dihydrolipoyllysine-residue (2-methylpropanoyl)transferase] S-(2-methylbutanoyl)dihydrolipoyllysine. (S)-3-Methyl-2-oxopentanoic acid + Enzyme N6-(lipoyl)lysine <=> [Dihydrolipoyllysine-residue (2-methylpropanoyl)transferase] S-(2-methylbutanoyl)dihydrolipoyllysine + CO2 (R04225, EC 1.2.4.4). Catalysed by 2-oxoisovalerate dehydrogenase E1 component subunit alpha: bkdA_1, bkdA_2; 2-oxoisovalerate dehydrogenase E1 component subunit beta: bkdB_1, bkdB_2.
- (S)-2-Methylbutanoyl-CoA <=> [Dihydrolipoyllysine-residue (2-methylpropanoyl)transferase] S-(2-methylbutanoyl)dihydrolipoyllysine. (S)-2-Methylbutanoyl-CoA + Enzyme N6-(dihydrolipoyl)lysine <=> CoA + [Dihydrolipoyllysine-residue (2-methylpropanoyl)transferase] S-(2-methylbutanoyl)dihydrolipoyllysine (R03174, EC 2.3.1.168). Catalysed by 2-oxoisovalerate dehydrogenase E2 component (dihydrolipoyl transacylase): pdhC_1, pdhC_2.
- alpha-D-Glucose <=> D-Fructose (R00878, EC 5.3.1.5). Catalysed by xylose isomerase: xylA_2 (DWB77_01072).
- D-Fructose <=> D-Fructose 6-phosphate. ATP + D-Fructose <=> ADP + D-Fructose 6-phosphate (R00760, EC 2.7.1.4). Catalysed by fructokinase: scrK (DWB77_05786).
- D-Fructose 1-phosphate <=> Glycerone phosphate. D-Fructose 1-phosphate <=> Glycerone phosphate + D-Glyceraldehyde (R02568, EC 4.1.2.13). Catalysed by fructose-bisphosphate aldolase, class II: kbaY, fba.
- D-Fructose 1-phosphate <=> D-Fructose 1,6-bisphosphate. ATP + D-Fructose 1-phosphate <=> ADP + D-Fructose 1,6-bisphosphate (R13203, EC 2.7.1.56). Catalysed by 1-phosphofructokinase: lacC_2 (DWB77_04455).
- D-Fructose <=> D-Fructose 1-phosphate. Protein N(pi)-phospho-L-histidine + D-Fructose <=> Protein histidine + D-Fructose 1-phosphate (R03232, EC 2.7.1.202). Catalysed by fructose PTS system EIIBC or EIIC component: fruA (DWB77_04456).
- alpha-D-Glucose <=> beta-D-Glucose (R01602, EC 5.1.3.3). Catalysed by aldose 1-epimerase: mro, DWB77_04133.
- beta-D-Glucose <=> beta-D-Glucose 6-phosphate. ATP + beta-D-Glucose <=> ADP + beta-D-Glucose 6-phosphate (R01600, EC 2.7.1.2). Catalysed by glucokinase: glk; glucokinase: glkA_1, glkA_2, glkA_3, nanK.
- beta-D-Glucose <=> beta-D-Glucose 6-phosphate. Polyphosphate + beta-D-Glucose <=> Polyphosphate + beta-D-Glucose 6-phosphate (R02187, EC 2.7.1.63). Catalysed by polyphosphate glucokinase: ppgK.
- alpha-D-Glucose 6-phosphate <=> alpha-D-Glucose. Protein N(pi)-phospho-L-histidine + D-Glucose <=> Protein histidine + alpha-D-Glucose 6-phosphate (R02738, EC 2.7.1.199). Catalysed by sugar PTS system EIIA component: crr (DWB77_06366).
- CTP <=> CMP. CTP + H2O <=> CMP + Diphosphate (R00515, EC 3.6.1.-). Catalysed by nucleoside triphosphate pyrophosphatase: DWB77_02992.
- CMP <=> Cytidine. CMP + H2O <=> Cytidine + Orthophosphate (R00511, EC 3.1.3.5). Catalysed by 5'-nucleotidase: yhcR_1, yhcR_2; 5'-nucleotidase: nagD.
- Cytidine <=> Uridine. Cytidine + H2O <=> Uridine + Ammonia (R01878, EC 3.5.4.5). Catalysed by cytidine deaminase: cdd (DWB77_03031), bsr (DWB77_07021).
- Uracil <=> Cytosine. Cytosine + H2O <=> Uracil + Ammonia (R00974, EC 3.5.4.1). Catalysed by cytosine/creatinine deaminase: atzC (DWB77_03252); cytosine/creatinine deaminase: tadA_2 (DWB77_06935).
- Uracil <=> Pseudouridine 5'-phosphate. Uracil + D-Ribose 5-phosphate <=> Pseudouridine 5'-phosphate + H2O (R01055, EC 4.2.1.70). Catalysed by pseudouridylate synthase: psuG (DWB77_05773).
- CMP <=> Cytidine. ATP + Cytidine <=> ADP + CMP (R00513, EC 2.7.1.48). Catalysed by uridine kinase: udk_2 (DWB77_03009).
- CMP <=> Cytidine. UTP + Cytidine <=> UDP + CMP (R00516). Catalysed by uridine kinase: udk_2.
- CMP <=> Cytidine. GTP + Cytidine <=> GDP + CMP (R00517, EC 2.7.1.48). Catalysed by uridine kinase: udk_2.
- CMP <=> Cytidine. dATP + Cytidine <=> dADP + CMP (R01548). Catalysed by uridine kinase: udk_2.
- CMP <=> Cytidine. dGTP + Cytidine <=> dGDP + CMP (R02091). Catalysed by uridine kinase: udk_2.
- CMP <=> Cytidine. dCTP + Cytidine <=> dCDP + CMP (R02371). Catalysed by uridine kinase: udk_2.
- CMP <=> Cytidine. dUTP + Cytidine <=> dUDP + CMP (R02372). Catalysed by uridine kinase: udk_2.
- CDP <=> CMP. ATP + CMP <=> ADP + CDP (R00512, EC 2.7.4.25). Catalysed by CMP/dCMP kinase: cmk (DWB77_05971).
- dCTP <=> dUTP. dCTP + H2O <=> dUTP + Ammonia (R02325, EC 3.5.4.13). Catalysed by dCTP deaminase: dcd (DWB77_04110).
- dUDP <=> dUMP. ATP + dUMP <=> ADP + dUDP (R02098, EC 2.7.4.9). Catalysed by dTMP kinase: tmk_1, tmk_2.
- L-Serine <=> Dehydroalanine. L-Serine <=> Dehydroalanine + H2O (R00590, EC 4.3.1.17). Catalysed by L-serine dehydratase: sdaA.
- L-Serine <=> L-Cysteine. L-Serine + Hydrogen sulfide <=> L-Cysteine + H2O (R00891, EC 4.2.1.22). Catalysed by cystathionine beta-synthase: cbs.
- L-Serine <=> 5,10-Methylenetetrahydromethanopterin. L-Serine + 5,6,7,8-Tetrahydromethanopterin <=> 5,10-Methylenetetrahydromethanopterin + Glycine + H2O (R09099, EC 2.1.2.1). Catalysed by glycine hydroxymethyltransferase: glyA_1, glyA2, glyA_2, glyA_3.
- D-Glycerate <=> 2-Hydroxy-3-oxopropanoate. D-Glycerate + NAD+ <=> 2-Hydroxy-3-oxopropanoate + NADH + H+ (R01745, EC 1.1.1.60). Catalysed by 2-hydroxy-3-oxopropionate reductase: garR_1 (DWB77_01712).
- D-Glycerate <=> 2-Hydroxy-3-oxopropanoate. D-Glycerate + NADP+ <=> 2-Hydroxy-3-oxopropanoate + NADPH + H+ (R01747, EC 1.1.1.60). Catalysed by 2-hydroxy-3-oxopropionate reductase: garR_1.
- Chitin <=> N-Acetyl-D-glucosamine. Chitin + H2O <=> N-Acetyl-D-glucosamine + Chitin (R01206, EC 3.2.1.14). Catalysed by chitinase: chtA_1 (DWB77_02547), chiA1_3 (DWB77_04869), endo_I (DWB77_06304), chtA_2 (DWB77_06322), chiA2_3 (DWB77_06696).
- Chitosan <=> D-Glucosaminide. Chitosan + H2O <=> D-Glucosaminide + Chitosan (R02833, EC 3.2.1.132). Catalysed by chitosanase: csn (DWB77_01701).
- Chitin <=> Chitobiose. Chitin + H2O <=> Chitobiose + Chitin (R02334, EC 3.2.1.14). Catalysed by chitinase: chtA_1, chiA1_3, endo_I, chtA_2, chiA2_3.
- Chitobiose <=> N-Acetyl-D-glucosamine. Chitobiose + H2O <=> 2 N-Acetyl-D-glucosamine (R00022, EC 3.2.1.52). Catalysed by beta-N-acetylhexosaminidase: nagZ_1 (DWB77_02655), nagZ_2 (DWB77_04928); hexosaminidase: exo_I_1, exo_I_2, DWB77_04906.
- Uroporphyrinogen I <=> Coproporphyrinogen I. Uroporphyrinogen I <=> Coproporphyrinogen I + 4 CO2 (R04972, EC 4.1.1.37). Catalysed by uroporphyrinogen decarboxylase: hemE.
- Protoporphyrin <=> Magnesium protoporphyrin. ATP + Protoporphyrin + Magnesium cation + H2O <=> ADP + Orthophosphate + Magnesium protoporphyrin + 2 H+ (R03877, EC 6.6.1.1). Catalysed by magnesium chelatase subunit D: bchI (DWB77_05865).
- Heme <=> Heme O. Heme + H2O + trans,trans-Farnesyl diphosphate <=> Heme O + Diphosphate (R07411, EC 2.5.1.141). Catalysed by heme o synthase: ctaB (DWB77_05808).
- Heme O <=> Heme A. Heme O + H2O + 2 Acceptor <=> Heme A + 2 Reduced acceptor (R07412, EC 1.17.99.9). Catalysed by heme a synthase: ctaA (DWB77_05811).
- Heme <=> Biliverdin. Heme + 6 Reduced ferredoxin + 3 Oxygen + 6 H+ <=> Biliverdin + Fe2+ + CO + 6 Oxidized ferredoxin + 3 H2O (R11579, EC 1.14.15.20). Catalysed by heme oxygenase (biliverdin-producing, ferredoxin): hmuO (DWB77_05432).
- Hydroxyproline <=> L-1-Pyrroline-3-hydroxy-5-carboxylate. Hydroxyproline + NAD+ <=> L-1-Pyrroline-3-hydroxy-5-carboxylate + NADH + H+ (R03291, EC 1.5.1.2). Catalysed by pyrroline-5-carboxylate reductase: proC.
- Hydroxyproline <=> L-1-Pyrroline-3-hydroxy-5-carboxylate. Hydroxyproline + NADP+ <=> L-1-Pyrroline-3-hydroxy-5-carboxylate + NADPH + H+ (R03293, EC 1.5.1.2). Catalysed by pyrroline-5-carboxylate reductase: proC.
- L-Proline <=> D-Proline (R01255, EC 5.1.1.4). Catalysed by proline racemase: DWB77_01866.
- UMP <=> UTP. UTP + H2O <=> UMP + Diphosphate (R00662, EC 3.6.1.-). Catalysed by nucleoside triphosphate pyrophosphatase: DWB77_02992.
- UMP <=> Uridine. UMP + H2O <=> Uridine + Orthophosphate (R00963, EC 3.1.3.5). Catalysed by 5'-nucleotidase: yhcR_1, yhcR_2; 5'-nucleotidase: nagD.
- UMP <=> Uracil. UMP + Diphosphate <=> Uracil + 5-Phospho-alpha-D-ribose 1-diphosphate (R00966, EC 2.4.2.9). Catalysed by uracil phosphoribosyltransferase: upp (DWB77_03764); pyrimidine operon attenuation protein / uracil phosphoribosyltransferase: pyrR (DWB77_06269).
- UMP <=> Uridine. UTP + Uridine <=> UDP + UMP (R00967). Catalysed by uridine kinase: udk_2.
- UMP <=> Uridine. GTP + Uridine <=> GDP + UMP (R00968, EC 2.7.1.48). Catalysed by uridine kinase: udk_2.
- UMP <=> Uridine. ITP + Uridine <=> IDP + UMP (R00970). Catalysed by uridine kinase: udk_2.
- UMP <=> Uridine. dGTP + Uridine <=> dGDP + UMP (R01880). Catalysed by uridine kinase: udk_2.
- UMP <=> Uridine. dTTP + Uridine <=> dTDP + UMP (R02097). Catalysed by uridine kinase: udk_2.
- UMP <=> Uridine. dCTP + Uridine <=> dCDP + UMP (R02327). Catalysed by uridine kinase: udk_2.
- UMP <=> Uridine. dUTP + Uridine <=> dUDP + UMP (R02332). Catalysed by uridine kinase: udk_2.
- Riboflavin <=> FMN. FMN + H2O <=> Riboflavin + Orthophosphate (R00548, EC 3.1.3.102). Catalysed by FMN hydrolase / 5-amino-6-(5-phospho-D-ribitylamino)uracil phosphatase: gph_2.
- Thiamin diphosphate <=> Thiamin monophosphate. Thiamin diphosphate + H2O <=> Thiamin monophosphate + Orthophosphate (R00615, EC 3.6.1.-). Catalysed by ribosome biogenesis GTPase / thiamine phosphate phosphatase: rsgA_1, rsgA_2.
- Thiamin diphosphate <=> Thiamin triphosphate. Thiamin diphosphate + ADP <=> Thiamin triphosphate + AMP (R11319, EC 2.7.4.3). Catalysed by adenylate kinase: adk.
- 1-Phosphatidyl-D-myo-inositol <=> Inositol 1-phosphate. 1-Phosphatidyl-D-myo-inositol + H2O <=> Inositol 1-phosphate + 1,2-Diacyl-sn-glycerol (R03332, EC 3.1.4.3, 4.6.1.13). Catalysed by phospholipase C: plcN_1 (DWB77_01115), plcN_2 (DWB77_01500), plcN_3 (DWB77_02377), plcN_4 (DWB77_02396), plcN_5 (DWB77_06949); 1-phosphatidylinositol phosphodiesterase: plcA (DWB77_04370).
- Inositol 1-phosphate <=> myo-Inositol. Inositol 1-phosphate + H2O <=> myo-Inositol + Orthophosphate (R01185, EC 3.1.3.25). Catalysed by myo-inositol-1(or 4)-monophosphatase: impA_1, impA_2, suhB_2.
- myo-Inositol <=> 2,4,6/3,5-Pentahydroxycyclohexanone. myo-Inositol + NAD+ <=> 2,4,6/3,5-Pentahydroxycyclohexanone + NADH + H+ (R01183, EC 1.1.1.18). Catalysed by myo-inositol 2-dehydrogenase / D-chiro-inositol 1-dehydrogenase: iolX_2 (DWB77_01673), iolG (DWB77_04952).
- 2,4,6/3,5-Pentahydroxycyclohexanone <=> 3D-3,5/4-Trihydroxycyclohexane-1,2-dione. 2,4,6/3,5-Pentahydroxycyclohexanone <=> 3D-3,5/4-Trihydroxycyclohexane-1,2-dione + H2O (R02782, EC 4.2.1.44). Catalysed by inosose dehydratase: iolE (DWB77_04953).
- 3D-3,5/4-Trihydroxycyclohexane-1,2-dione <=> 5-Deoxy-D-glucuronate. 3D-3,5/4-Trihydroxycyclohexane-1,2-dione + H2O <=> 5-Deoxy-D-glucuronate (R08603, EC 3.7.1.22). Catalysed by 3D-(3,5/4)-trihydroxycyclohexane-1,2-dione acylhydrolase (decyclizing): iolD (DWB77_04957).
- 5-Deoxy-D-glucuronate <=> 2-Deoxy-5-keto-D-gluconic acid (R08503, EC 5.3.1.30). Catalysed by 5-deoxy-glucuronate isomerase: iolB (DWB77_04956).
- 1-Phosphatidyl-D-myo-inositol <=> Phosphatidyl-myo-inositol monomannoside. GDP-D-mannose + 1-Phosphatidyl-D-myo-inositol <=> GDP + Phosphatidyl-myo-inositol monomannoside (R12038, EC 2.4.1.345). Catalysed by phosphatidyl-myo-inositol alpha-mannosyltransferase: pimA_2 (DWB77_06227).
- Triacylated phosphatidyl-myo-inositol monomannoside <=> Triacylated phosphatidyl-myo-inositol dimannoside. GDP-D-mannose + Triacylated phosphatidyl-myo-inositol monomannoside <=> GDP + Triacylated phosphatidyl-myo-inositol dimannoside (R12041, EC 2.4.1.346). Catalysed by phosphatidyl-myo-inositol dimannoside synthase: pimB (DWB77_05595).
- Phosphatidyl-myo-inositol monomannoside <=> Phosphatidyl-myo-inositol dimannoside. GDP-D-mannose + Phosphatidyl-myo-inositol monomannoside <=> GDP + Phosphatidyl-myo-inositol dimannoside (R12040, EC 2.4.1.346). Catalysed by phosphatidyl-myo-inositol dimannoside synthase: pimB.
- Menaquinone <=> Menaquinol. Menaquinone + H+ + NADH <=> Menaquinol + NAD+ (R02964, EC 1.6.5.2). Catalysed by NAD(P)H dehydrogenase (quinone): pnpB (DWB77_02306), DWB77_07441; NAD(P)H dehydrogenase (quinone): qorB_3 (DWB77_03278).
- 4-Hydroxybenzoate <=> 4-Hydroxybenzaldehyde. 4-Hydroxybenzaldehyde + NAD+ + H2O <=> 4-Hydroxybenzoate + NADH + H+ (R01293, EC 1.2.1.28). Catalysed by benzaldehyde dehydrogenase (NAD): xylC.
- 4-Hydroxybenzoate <=> 3,4-Dihydroxybenzoate. 4-Hydroxybenzoate + Oxygen + NADPH + H+ <=> 3,4-Dihydroxybenzoate + NADP+ + H2O (R01298, EC 1.14.13.2). Catalysed by p-hydroxybenzoate 3-monooxygenase: praI (DWB77_01941).
- 2-Polyprenyl-6-methoxy-1,4-benzoquinone <=> 2-Polyprenyl-3-methyl-6-methoxy-1,4-benzoquinone. 2-Polyprenyl-6-methoxy-1,4-benzoquinone + S-Adenosyl-L-methionine <=> 2-Polyprenyl-3-methyl-6-methoxy-1,4-benzoquinone + S-Adenosyl-L-homocysteine (R08774). Catalysed by demethylmenaquinone methyltransferase / 2-methoxy-6-polyprenyl-1,4-benzoquinol methylase: menG_2.
- Links Ubiquinol and Ubiquinone. 2 Ubiquinol + Oxygen + 4 H+ <=> 2 Ubiquinone + 2 H2O + 4 H+ (R11325, EC 7.1.1.7). Catalysed by cytochrome bd ubiquinol oxidase subunit I: cydA (DWB77_03855); cytochrome bd ubiquinol oxidase subunit II: cydB (DWB77_03854).
- L-Homocysteine <=> L-Methionine. S-Methyl-L-methionine + L-Homocysteine <=> 2 L-Methionine (R11063, EC 2.1.1.10). Catalysed by homocysteine S-methyltransferase: mmuM (DWB77_01878).
- meso-2,6-Diaminoheptanedioate <=> UDP-N-acetylmuramoyl-L-alanyl-gamma-D-glutamyl-meso-2,6-diaminopimelate. ATP + UDP-N-acetylmuramoyl-L-alanyl-D-glutamate + meso-2,6-Diaminoheptanedioate <=> ADP + Orthophosphate + UDP-N-acetylmuramoyl-L-alanyl-gamma-D-glutamyl-meso-2,6-diaminopimelate (R02788, EC 6.3.2.13). Catalysed by UDP-N-acetylmuramoyl-L-alanyl-D-glutamate--2,6-diaminopimelate ligase: murE_1 (DWB77_05642), murE_2 (DWB77_07372).
- UDP-N-acetylmuramoyl-L-alanyl-gamma-D-glutamyl-meso-2,6-diaminopimelate <=> UDP-N-acetylmuramoyl-L-alanyl-D-glutamyl-6-carboxy-L-lysyl-D-alanyl-D-alanine. ATP + UDP-N-acetylmuramoyl-L-alanyl-gamma-D-glutamyl-meso-2,6-diaminopimelate + D-Alanyl-D-alanine <=> ADP + Orthophosphate + UDP-N-acetylmuramoyl-L-alanyl-D-glutamyl-6-carboxy-L-lysyl-D-alanyl-D-alanine (R04617, EC 6.3.2.10). Catalysed by UDP-N-acetylmuramoyl-tripeptide--D-alanyl-D-alanine ligase: murF_1 (DWB77_05643).
- UDP-N-acetylmuramoyl-L-alanyl-D-glutamyl-6-carboxy-L-lysyl-D-alanyl-D-alanine <=> Undecaprenyl-diphospho-N-acetylmuramoyl-L-alanyl-D-glutamyl-meso-2,6-diaminopimeloyl-D-alanyl-D-alanine. UDP-N-acetylmuramoyl-L-alanyl-D-glutamyl-6-carboxy-L-lysyl-D-alanyl-D-alanine + di-trans,poly-cis-Undecaprenyl phosphate <=> UMP + Undecaprenyl-diphospho-N-acetylmuramoyl-L-alanyl-D-glutamyl-meso-2,6-diaminopimeloyl-D-alanyl-D-alanine (R05630, EC 2.7.8.13). Catalysed by phospho-N-acetylmuramoyl-pentapeptide-transferase: mraY (DWB77_05644).
- Undecaprenyl-diphospho-N-acetylmuramoyl-L-alanyl-D-glutamyl-meso-2,6-diaminopimeloyl-D-alanyl-D-alanine <=> Undecaprenyl-diphospho-N-acetylmuramoyl-(N-acetylglucosamine)-L-alanyl-D-glutamyl-meso-2,6-diaminopimeloyl-D-alanyl-D-alanine. Undecaprenyl-diphospho-N-acetylmuramoyl-L-alanyl-D-glutamyl-meso-2,6-diaminopimeloyl-D-alanyl-D-alanine + UDP-N-acetyl-alpha-D-glucosamine <=> Undecaprenyl-diphospho-N-acetylmuramoyl-(N-acetylglucosamine)-L-alanyl-D-glutamyl-meso-2,6-diaminopimeloyl-D-alanyl-D-alanine + UDP (R05032, EC 2.4.1.227). Catalysed by UDP-N-acetylglucosamine--N-acetylmuramyl-(pentapeptide) pyrophosphoryl-undecaprenol N-acetylglucosamine transferase: murG_1 (DWB77_00038), murG_2 (DWB77_02506), murG_3 (DWB77_05647).
- Sucrose <=> D-Glucose + D-Fructose. Sucrose + H2O <=> D-Fructose + D-Glucose (R00801, EC 3.2.1.20). Catalysed by alpha-glucosidase: treC (DWB77_02006), malL_1 (DWB77_05480), malL_2 (DWB77_05484), DWB77_06360.
- UDP-glucose <=> alpha,alpha'-Trehalose 6-phosphate. UDP-glucose + alpha-D-Glucose 6-phosphate <=> UDP + alpha,alpha'-Trehalose 6-phosphate (R02737, EC 2.4.1.15). Catalysed by trehalose 6-phosphate synthase: otsA_1 (DWB77_00995), otsA_2 (DWB77_03575).
- alpha,alpha'-Trehalose 6-phosphate <=> alpha,alpha-Trehalose. alpha,alpha'-Trehalose 6-phosphate + H2O <=> alpha,alpha-Trehalose + Orthophosphate (R02778, EC 3.1.3.12). Catalysed by trehalose 6-phosphate phosphatase: otsB (DWB77_03577).

Name of this pathway: Metabolic pathways - Streptomyces hundungensis
KEGG pathway shun01100
